A KEGG organism pathway
Organism: Campylobacter lari RM16712 (Prokaryotes > Bacteria > Campylobacterota > Campylobacter)
The steps and any description are KEGG's general ones. This genome's genes are matched to them by orthology.

## Reaction sequence 1
1. Pyruvate => (S)-2-Acetolactate. (S)-2-Acetolactate + CO2 <=> 2 Pyruvate (R00226, EC 2.2.1.6). Catalysed by acetolactate synthase I/II/III large subunit: ilvI (UPTC16712_0831); acetolactate synthase I/III small subunit: ilvH (UPTC16712_0830).
2. (S)-2-Acetolactate <=> 3-Hydroxy-3-methyl-2-oxobutanoic acid (R05071, EC 1.1.1.86). Catalysed by ketol-acid reductoisomerase: ilvC (UPTC16712_0947).
3. 3-Hydroxy-3-methyl-2-oxobutanoic acid => (R)-2,3-Dihydroxy-3-methylbutanoate. (R)-2,3-Dihydroxy-3-methylbutanoate + NADP+ <=> 3-Hydroxy-3-methyl-2-oxobutanoic acid + NADPH + H+ (R04440, EC 1.1.1.86). Catalysed by ketol-acid reductoisomerase: ilvC.
* Alternative to steps 2-3: (S)-2-Acetolactate => (R)-2,3-Dihydroxy-3-methylbutanoate. (R)-2,3-Dihydroxy-3-methylbutanoate + NADP+ <=> (S)-2-Acetolactate + NADPH + H+ (R04439, EC 1.1.1.86). Catalysed by ketol-acid reductoisomerase: ilvC.
4. (R)-2,3-Dihydroxy-3-methylbutanoate => 3-Methyl-2-oxobutanoic acid. (R)-2,3-Dihydroxy-3-methylbutanoate <=> 3-Methyl-2-oxobutanoic acid + H2O (R04441, EC 4.2.1.9). Catalysed by dihydroxy-acid dehydratase: ilvD (UPTC16712_1544).
5. 3-Methyl-2-oxobutanoic acid <=> L-Valine. L-Valine + 2-Oxoglutarate <=> 3-Methyl-2-oxobutanoic acid + L-Glutamate (R01214, EC 2.6.1.42). Catalysed by branched-chain amino acid aminotransferase: ilvE (UPTC16712_1396).
6. New starting compound: 2-Oxobutanoate => (S)-2-Aceto-2-hydroxybutanoate. Pyruvate + 2-Oxobutanoate <=> (S)-2-Aceto-2-hydroxybutanoate + CO2 (R08648, EC 2.2.1.6). Catalysed by acetolactate synthase I/II/III large subunit: ilvI; acetolactate synthase I/III small subunit: ilvH.
7. (S)-2-Aceto-2-hydroxybutanoate <=> (R)-3-Hydroxy-3-methyl-2-oxopentanoate (R05069, EC 1.1.1.86). Catalysed by ketol-acid reductoisomerase: ilvC.
8. (R)-3-Hydroxy-3-methyl-2-oxopentanoate => (R)-2,3-Dihydroxy-3-methylpentanoate. (R)-2,3-Dihydroxy-3-methylpentanoate + NADP+ <=> (R)-3-Hydroxy-3-methyl-2-oxopentanoate + NADPH + H+ (R05068, EC 1.1.1.86). Catalysed by ketol-acid reductoisomerase: ilvC.
9. (R)-2,3-Dihydroxy-3-methylpentanoate => (S)-3-Methyl-2-oxopentanoic acid. (R)-2,3-Dihydroxy-3-methylpentanoate <=> (S)-3-Methyl-2-oxopentanoic acid + H2O (R05070, EC 4.2.1.9). Catalysed by dihydroxy-acid dehydratase: ilvD.
10. (S)-3-Methyl-2-oxopentanoic acid <=> L-Isoleucine. L-Isoleucine + 2-Oxoglutarate <=> (S)-3-Methyl-2-oxopentanoic acid + L-Glutamate (R02199, EC 2.6.1.42). Catalysed by branched-chain amino acid aminotransferase: ilvE.

## Reaction sequence 2
1. 5-Phospho-alpha-D-ribose 1-diphosphate => 1-(5-Phospho-D-ribosyl)-ATP. 1-(5-Phospho-D-ribosyl)-ATP + Diphosphate <=> ATP + 5-Phospho-alpha-D-ribose 1-diphosphate (R01071, EC 2.4.2.17). Catalysed by ATP phosphoribosyltransferase: hisG(L) (UPTC16712_0108).
2. 1-(5-Phospho-D-ribosyl)-ATP => Phosphoribosyl-AMP. 1-(5-Phospho-D-ribosyl)-ATP + H2O <=> Phosphoribosyl-AMP + Diphosphate (R04035, EC 3.6.1.31). Catalysed by phosphoribosyl-AMP cyclohydrolase / phosphoribosyl-ATP pyrophosphohydrolase: hisIE (UPTC16712_0114).
3. Phosphoribosyl-AMP => 5-(5-Phospho-D-ribosylaminoformimino)-1-(5-phosphoribosyl)-imidazole-4-carboxamide. Phosphoribosyl-AMP + H2O <=> 5-(5-Phospho-D-ribosylaminoformimino)-1-(5-phosphoribosyl)-imidazole-4-carboxamide (R04037, EC 3.5.4.19). Catalysed by phosphoribosyl-AMP cyclohydrolase / phosphoribosyl-ATP pyrophosphohydrolase: hisIE.
4. 5-(5-Phospho-D-ribosylaminoformimino)-1-(5-phosphoribosyl)-imidazole-4-carboxamide <=> N-(5'-Phospho-D-1'-ribulosylformimino)-5-amino-1-(5''-phospho-D-ribosyl)-4-imidazolecarboxamide (R04640, EC 5.3.1.16). Catalysed by phosphoribosylformimino-5-aminoimidazole carboxamide ribotide isomerase: hisA (UPTC16712_0112).
5. N-(5'-Phospho-D-1'-ribulosylformimino)-5-amino-1-(5''-phospho-D-ribosyl)-4-imidazolecarboxamide => D-erythro-1-(Imidazol-4-yl)glycerol 3-phosphate. N-(5'-Phospho-D-1'-ribulosylformimino)-5-amino-1-(5''-phospho-D-ribosyl)-4-imidazolecarboxamide + L-Glutamine <=> D-erythro-1-(Imidazol-4-yl)glycerol 3-phosphate + 1-(5'-Phosphoribosyl)-5-amino-4-imidazolecarboxamide + L-Glutamate (R04558, EC 4.3.2.10). Catalysed by imidazole glycerol-phosphate synthase subunit HisF: hisF (UPTC16712_0113), UPTC16712_1318; imidazole glycerol-phosphate synthase subunit HisH: hisH (UPTC16712_0111), UPTC16712_1319.
6. D-erythro-1-(Imidazol-4-yl)glycerol 3-phosphate => 3-(Imidazol-4-yl)-2-oxopropyl phosphate. D-erythro-1-(Imidazol-4-yl)glycerol 3-phosphate <=> 3-(Imidazol-4-yl)-2-oxopropyl phosphate + H2O (R03457, EC 4.2.1.19). Catalysed by imidazoleglycerol-phosphate dehydratase / histidinol-phosphatase: hisBJ (UPTC16712_0110).
7. 3-(Imidazol-4-yl)-2-oxopropyl phosphate => L-Histidinol phosphate. L-Histidinol phosphate + 2-Oxoglutarate <=> 3-(Imidazol-4-yl)-2-oxopropyl phosphate + L-Glutamate (R03243, EC 2.6.1.9). Catalysed by histidinol-phosphate aminotransferase: hisC (UPTC16712_1351).
8. L-Histidinol phosphate => L-Histidinol. L-Histidinol phosphate + H2O <=> L-Histidinol + Orthophosphate (R03013, EC 3.1.3.15). Catalysed by imidazoleglycerol-phosphate dehydratase / histidinol-phosphatase: hisBJ.
9. L-Histidinol => L-Histidinal. L-Histidinol + NAD+ <=> L-Histidinal + NADH + H+ (R03012, EC 1.1.1.23). Catalysed by histidinol dehydrogenase: hisD (UPTC16712_0109).
10. L-Histidinal => L-Histidine. L-Histidinal + H2O + NAD+ <=> L-Histidine + NADH + H+ (R01163, EC 1.1.1.23). Catalysed by histidinol dehydrogenase: hisD.

## Reaction sequence 3
1. Phosphoenolpyruvate + D-Erythrose 4-phosphate => 2-Dehydro-3-deoxy-D-arabino-heptonate 7-phosphate. Phosphoenolpyruvate + D-Erythrose 4-phosphate + H2O <=> 2-Dehydro-3-deoxy-D-arabino-heptonate 7-phosphate + Orthophosphate (R01826, EC 2.5.1.54). Catalysed by 3-deoxy-7-phosphoheptulonate synthase: aroG (UPTC16712_0988).
2. 2-Dehydro-3-deoxy-D-arabino-heptonate 7-phosphate => 3-Dehydroquinate. 2-Dehydro-3-deoxy-D-arabino-heptonate 7-phosphate <=> 3-Dehydroquinate + Orthophosphate (R03083, EC 4.2.3.4). Catalysed by 3-dehydroquinate synthase: aroB (UPTC16712_0712).
3. 3-Dehydroquinate => 3-Dehydroshikimate. 3-Dehydroquinate <=> 3-Dehydroshikimate + H2O (R03084, EC 4.2.1.10). Catalysed by 3-dehydroquinate dehydratase II: aroD (UPTC16712_0236).
4. 3-Dehydroshikimate => Shikimate. Shikimate + NADP+ <=> 3-Dehydroshikimate + NADPH + H+ (R02413, EC 1.1.1.25). Catalysed by shikimate dehydrogenase: aroE (UPTC16712_0498).
5. Shikimate => Shikimate 3-phosphate. ATP + Shikimate <=> ADP + Shikimate 3-phosphate (R02412, EC 2.7.1.71). Catalysed by shikimate kinase: aroK (UPTC16712_0539).
6. Shikimate 3-phosphate => 5-O-(1-Carboxyvinyl)-3-phosphoshikimate. Phosphoenolpyruvate + Shikimate 3-phosphate <=> Orthophosphate + 5-O-(1-Carboxyvinyl)-3-phosphoshikimate (R03460, EC 2.5.1.19). Catalysed by 3-phosphoshikimate 1-carboxyvinyltransferase: aroA (UPTC16712_1203).
7. 5-O-(1-Carboxyvinyl)-3-phosphoshikimate => Chorismate. 5-O-(1-Carboxyvinyl)-3-phosphoshikimate <=> Chorismate + Orthophosphate (R01714, EC 4.2.3.5). Catalysed by chorismate synthase: aroC (UPTC16712_1495).

## Reaction sequence 4
1. Glycerone phosphate <=> D-Glyceraldehyde 3-phosphate. D-Glyceraldehyde 3-phosphate <=> Glycerone phosphate (R01015, EC 5.3.1.1). Catalysed by triosephosphate isomerase (TIM): tpiA (UPTC16712_0417).
2. D-Glyceraldehyde 3-phosphate <=> 3-Phospho-D-glyceroyl phosphate. D-Glyceraldehyde 3-phosphate + Orthophosphate + NAD+ <=> 3-Phospho-D-glyceroyl phosphate + NADH + H+ (R01061, EC 1.2.1.12). Catalysed by glyceraldehyde 3-phosphate dehydrogenase (phosphorylating): gapA (UPTC16712_0419).
3. 3-Phospho-D-glyceroyl phosphate <=> 3-Phospho-D-glycerate. ATP + 3-Phospho-D-glycerate <=> ADP + 3-Phospho-D-glyceroyl phosphate (R01512, EC 2.7.2.3). Catalysed by phosphoglycerate kinase: pgk (UPTC16712_0418).
4. 3-Phospho-D-glycerate <=> 2-Phospho-D-glycerate. 2-Phospho-D-glycerate <=> 3-Phospho-D-glycerate (R01518, EC 5.4.2.12). Catalysed by 2,3-bisphosphoglycerate-independent phosphoglycerate mutase: pgm (UPTC16712_0277).
5. 2-Phospho-D-glycerate <=> Phosphoenolpyruvate. 2-Phospho-D-glycerate <=> Phosphoenolpyruvate + H2O (R00658, EC 4.2.1.11). Catalysed by enolase 1/2/3: eno (UPTC16712_0158).
6. Phosphoenolpyruvate => Pyruvate. ATP + Pyruvate <=> ADP + Phosphoenolpyruvate (R00200, EC 2.7.1.40). Catalysed by pyruvate kinase: pykF (UPTC16712_0485).

## Reaction sequence 5
1. L-Aspartate => 4-Phospho-L-aspartate. ATP + L-Aspartate <=> ADP + 4-Phospho-L-aspartate (R00480, EC 2.7.2.4). Catalysed by aspartate kinase: lysC (UPTC16712_0680).
2. 4-Phospho-L-aspartate => L-Aspartate 4-semialdehyde. L-Aspartate 4-semialdehyde + Orthophosphate + NADP+ <=> 4-Phospho-L-aspartate + NADPH + H+ (R02291, EC 1.2.1.11). Catalysed by aspartate-semialdehyde dehydrogenase: asd (UPTC16712_0531).
3. L-Aspartate 4-semialdehyde => L-Homoserine. L-Homoserine + NAD+ <=> L-Aspartate 4-semialdehyde + NADH + H+ (R01773, EC 1.1.1.3). Catalysed by homoserine dehydrogenase: hom (UPTC16712_1405). Alternatively: L-Homoserine + NADP+ <=> L-Aspartate 4-semialdehyde + NADPH + H+ (R01775, EC 1.1.1.3). Catalysed by homoserine dehydrogenase: hom.
4. L-Homoserine => O-Phospho-L-homoserine. ATP + L-Homoserine <=> ADP + O-Phospho-L-homoserine (R01771, EC 2.7.1.39). Catalysed by homoserine kinase: thrB (UPTC16712_0224).
5. O-Phospho-L-homoserine => L-Threonine. O-Phospho-L-homoserine + H2O <=> L-Threonine + Orthophosphate (R01466, EC 4.2.3.1). Catalysed by threonine synthase: thrC (UPTC16712_0897).

## Reaction sequence 6
1. D-Fructose 6-phosphate + D-Glyceraldehyde 3-phosphate <=> D-Erythrose 4-phosphate + D-Xylulose 5-phosphate (R01067, EC 2.2.1.1). Catalysed by transketolase: tkt (UPTC16712_0124).
2. D-Erythrose 4-phosphate + D-Fructose 6-phosphate <=> Sedoheptulose 7-phosphate + D-Glyceraldehyde 3-phosphate. Sedoheptulose 7-phosphate + D-Glyceraldehyde 3-phosphate <=> D-Erythrose 4-phosphate + D-Fructose 6-phosphate (R08575, EC 2.2.1.2). Catalysed by transaldolase: tal (UPTC16712_1358).
3. Sedoheptulose 7-phosphate + D-Glyceraldehyde 3-phosphate <=> D-Ribose 5-phosphate + D-Xylulose 5-phosphate (R01641, EC 2.2.1.1). Catalysed by transketolase: tkt.
4. D-Xylulose 5-phosphate <=> D-Ribulose 5-phosphate. D-Ribulose 5-phosphate <=> D-Xylulose 5-phosphate (R01529, EC 5.1.3.1). Catalysed by ribulose-phosphate 3-epimerase: rpe (UPTC16712_1027).
5. D-Ribulose 5-phosphate <=> D-Ribose 5-phosphate. D-Ribose 5-phosphate <=> D-Ribulose 5-phosphate (R01056, EC 5.3.1.6). Catalysed by ribose 5-phosphate isomerase B: rpiB (UPTC16712_0695).

## Reaction sequence 7
1. 3-Phospho-D-glycerate <=> 3-Phosphonooxypyruvate. 3-Phospho-D-glycerate + NAD+ <=> 3-Phosphonooxypyruvate + NADH + H+ (R01513, EC 1.1.1.95). Catalysed by D-3-phosphoglycerate dehydrogenase / 2-oxoglutarate reductase: serA (UPTC16712_1199).
2. 3-Phosphonooxypyruvate <=> O-Phospho-L-serine. O-Phospho-L-serine + 2-Oxoglutarate <=> 3-Phosphonooxypyruvate + L-Glutamate (R04173, EC 2.6.1.52). Catalysed by phosphoserine aminotransferase: serC (UPTC16712_1342).
3. O-Phospho-L-serine => L-Serine. O-Phospho-L-serine + H2O <=> L-Serine + Orthophosphate (R00582, EC 3.1.3.3). Catalysed by phosphoserine phosphatase: serB (UPTC16712_1359).

## Reaction sequence 8
1. L-Serine => O-Acetyl-L-serine. L-Serine + Acetyl-CoA <=> O-Acetyl-L-serine + CoA (R00586, EC 2.3.1.30). Catalysed by serine O-acetyltransferase: cysE (UPTC16712_0765).
2. O-Acetyl-L-serine + Hydrogen sulfide => L-Cysteine. O-Acetyl-L-serine + Hydrogen sulfide <=> L-Cysteine + Acetate (R00897, EC 2.5.1.47). Catalysed by cysteine synthase: cysK (UPTC16712_1235).

## Reaction sequence 9 (genes listed for only part of it)
1. L-Aspartate => 4-Phospho-L-aspartate. Reaction R00480 (lysC), as in step 1 of reaction sequence 5.
2. 4-Phospho-L-aspartate => L-Aspartate 4-semialdehyde. Reaction R02291 (asd), as in step 2 of reaction sequence 5.
3. L-Aspartate 4-semialdehyde => (2S,4S)-4-Hydroxy-2,3,4,5-tetrahydrodipicolinate. L-Aspartate 4-semialdehyde + Pyruvate <=> (2S,4S)-4-Hydroxy-2,3,4,5-tetrahydrodipicolinate + H2O (R10147, EC 4.3.3.7). Catalysed by 4-hydroxy-tetrahydrodipicolinate synthase: dapA (UPTC16712_0634).
4. (2S,4S)-4-Hydroxy-2,3,4,5-tetrahydrodipicolinate => 2,3,4,5-Tetrahydrodipicolinate. 2,3,4,5-Tetrahydrodipicolinate + NAD+ + H2O <=> (2S,4S)-4-Hydroxy-2,3,4,5-tetrahydrodipicolinate + NADH + H+ (R04198, EC 1.17.1.8). Catalysed by 4-hydroxy-tetrahydrodipicolinate reductase: dapB (UPTC16712_1401). Alternatively: 2,3,4,5-Tetrahydrodipicolinate + NADP+ + H2O <=> (2S,4S)-4-Hydroxy-2,3,4,5-tetrahydrodipicolinate + NADPH + H+ (R04199, EC 1.17.1.8). Catalysed by 4-hydroxy-tetrahydrodipicolinate reductase: dapB.
5. 2,3,4,5-Tetrahydrodipicolinate => N-Succinyl-2-L-amino-6-oxoheptanedioate. Succinyl-CoA + 2,3,4,5-Tetrahydrodipicolinate + H2O <=> CoA + N-Succinyl-2-L-amino-6-oxoheptanedioate (R04365, EC 2.3.1.117). Catalysed by 2,3,4,5-tetrahydropyridine-2,6-dicarboxylate N-succinyltransferase: dapD (UPTC16712_0258).
6. N-Succinyl-2-L-amino-6-oxoheptanedioate => N-Succinyl-LL-2,6-diaminoheptanedioate. Reaction R04475. No gene is listed for this step.
7. N-Succinyl-LL-2,6-diaminoheptanedioate => LL-2,6-Diaminoheptanedioate. N-Succinyl-LL-2,6-diaminoheptanedioate + H2O <=> Succinate + LL-2,6-Diaminoheptanedioate (R02734, EC 3.5.1.18). Catalysed by succinyl-diaminopimelate desuccinylase: dapE (UPTC16712_1156).
8. LL-2,6-Diaminoheptanedioate <=> meso-2,6-Diaminoheptanedioate (R02735, EC 5.1.1.7). Catalysed by diaminopimelate epimerase: dapF (UPTC16712_0065).
9. meso-2,6-Diaminoheptanedioate => L-Lysine. meso-2,6-Diaminoheptanedioate <=> L-Lysine + CO2 (R00451, EC 4.1.1.20). Catalysed by diaminopimelate decarboxylase: lysA (UPTC16712_1354).

## Reaction sequence 10
1. Chorismate <=> Prephenate (R01715, EC 5.4.99.5). Catalysed by chorismate mutase / prephenate dehydratase: pheA (UPTC16712_1352).
2. Prephenate => 3-(4-Hydroxyphenyl)pyruvate. Prephenate + NAD+ <=> 3-(4-Hydroxyphenyl)pyruvate + CO2 + NADH + H+ (R01728, EC 1.3.1.12). Catalysed by prephenate dehydrogenase: tyrA (UPTC16712_0220).
3. 3-(4-Hydroxyphenyl)pyruvate => L-Tyrosine. L-Tyrosine + 2-Oxoglutarate <=> 3-(4-Hydroxyphenyl)pyruvate + L-Glutamate (R00734, EC 2.6.1.1, 2.6.1.9). Catalysed by aspartate aminotransferase: aspB (UPTC16712_0589); histidinol-phosphate aminotransferase: hisC.

## Reaction sequence 11 (genes listed for only part of it)
1. Carbamoyl phosphate + L-Ornithine => L-Citrulline. Reaction R01398. No gene is listed for this step.
2. L-Citrulline + L-Aspartate => N-(L-Arginino)succinate. ATP + L-Citrulline + L-Aspartate <=> AMP + Diphosphate + N-(L-Arginino)succinate (R01954, EC 6.3.4.5). Catalysed by argininosuccinate synthase: argG (UPTC16712_0772).
3. N-(L-Arginino)succinate => L-Arginine + Fumarate. N-(L-Arginino)succinate <=> Fumarate + L-Arginine (R01086, EC 4.3.2.1). Catalysed by argininosuccinate lyase: argH (UPTC16712_0284).

## Further reactions
* L-Cystathionine => L-Homocysteine. L-Cystathionine + H2O <=> L-Homocysteine + Ammonia + Pyruvate (R01286, EC 4.4.1.13). Catalysed by cysteine-S-conjugate beta-lyase: metC (UPTC16712_0289).
* L-Threonine => 2-Oxobutanoate. L-Threonine <=> 2-Oxobutanoate + Ammonia (R00996, EC 4.3.1.19). Catalysed by threonine dehydratase: ilvA (UPTC16712_0964).
* L-Methionine => S-Adenosyl-L-methionine. Orthophosphate + Diphosphate + S-Adenosyl-L-methionine <=> ATP + L-Methionine + H2O (R00177, EC 2.5.1.6). Catalysed by S-adenosylmethionine synthetase: metK (UPTC16712_1050).
* 1-(2-Carboxyphenylamino)-1-deoxy-D-ribulose 5-phosphate => Indoleglycerol phosphate. 1-(2-Carboxyphenylamino)-1-deoxy-D-ribulose 5-phosphate <=> Indoleglycerol phosphate + CO2 + H2O (R03508, EC 4.1.1.48). Catalysed by indole-3-glycerol phosphate synthase: UPTC16712_0924.
* Indoleglycerol phosphate => L-Tryptophan. L-Serine + Indoleglycerol phosphate <=> L-Tryptophan + D-Glyceraldehyde 3-phosphate + H2O (R02722, EC 4.2.1.20). Catalysed by tryptophan synthase beta chain: trpB (UPTC16712_1338).
* D-Fructose 1,6-bisphosphate <=> D-Glyceraldehyde 3-phosphate. D-Fructose 1,6-bisphosphate <=> Glycerone phosphate + D-Glyceraldehyde 3-phosphate (R01068, EC 4.1.2.13). Catalysed by fructose-bisphosphate aldolase, class II: fbaA (UPTC16712_0909).
* (S)-1-Pyrroline-5-carboxylate => L-Proline. L-Proline + NADP+ <=> (S)-1-Pyrroline-5-carboxylate + NADPH + H+ (R01251, EC 1.5.1.2). Catalysed by pyrroline-5-carboxylate reductase: proC (UPTC16712_0957).
* Prephenate => Phenylpyruvate. Prephenate <=> Phenylpyruvate + H2O + CO2 (R01373, EC 4.2.1.51). Catalysed by chorismate mutase / prephenate dehydratase: pheA.
* Phenylpyruvate => L-Phenylalanine. L-Phenylalanine + 2-Oxoglutarate <=> Phenylpyruvate + L-Glutamate (R00694, EC 2.6.1.1, 2.6.1.9). Catalysed by aspartate aminotransferase: aspB; histidinol-phosphate aminotransferase: hisC.
* L-Arogenate => L-Phenylalanine. L-Arogenate <=> L-Phenylalanine + H2O + CO2 (R00691, EC 4.2.1.51). Catalysed by chorismate mutase / prephenate dehydratase: pheA.
* D-Ribose 5-phosphate => 5-Phospho-alpha-D-ribose 1-diphosphate. ATP + D-Ribose 5-phosphate <=> AMP + 5-Phospho-alpha-D-ribose 1-diphosphate (R01049, EC 2.7.6.1). Catalysed by ribose-phosphate pyrophosphokinase: prs (UPTC16712_1271).
* Pyruvate => Oxaloacetate. ATP + Pyruvate + HCO3- <=> ADP + Orthophosphate + Oxaloacetate (R00344, EC 6.4.1.1). Catalysed by pyruvate carboxylase subunit A: pycA (UPTC16712_0593); pyruvate carboxylase subunit B: pycB (UPTC16712_1208).
* 3-Methyl-2-oxobutanoic acid => alpha-Isopropylmalate. alpha-Isopropylmalate + CoA <=> Acetyl-CoA + 3-Methyl-2-oxobutanoic acid + H2O (R01213, EC 2.3.3.13). Catalysed by 2-isopropylmalate synthase: UPTC16712_0786.
* L-Aspartate <=> Oxaloacetate. L-Aspartate + 2-Oxoglutarate <=> Oxaloacetate + L-Glutamate (R00355, EC 2.6.1.1). Catalysed by aspartate aminotransferase: aspB.
* L-Glutamate => L-Glutamine. ATP + L-Glutamate + Ammonia <=> ADP + Orthophosphate + L-Glutamine (R00253, EC 6.3.1.2). Catalysed by glutamine synthetase: glnA (UPTC16712_1005).
* Glycine <=> L-Serine. 5,10-Methylenetetrahydrofolate + Glycine + H2O <=> Tetrahydrofolate + L-Serine (R00945, EC 2.1.2.1). Catalysed by glycine hydroxymethyltransferase: glyA (UPTC16712_0495).
* L-Serine => Pyruvate. L-Serine <=> Pyruvate + Ammonia (R00220, EC 4.3.1.17, 4.3.1.19). Catalysed by L-serine dehydratase: sdaA (UPTC16712_0097); threonine dehydratase: ilvA.
* (S)-1-Pyrroline-5-carboxylate => L-Proline. L-Proline + NAD+ <=> (S)-1-Pyrroline-5-carboxylate + NADH + H+ (R01248, EC 1.5.1.2). Catalysed by pyrroline-5-carboxylate reductase: proC.
* O-Phospho-L-serine => L-Cysteine. O-Phospho-L-serine + Hydrogen sulfide <=> L-Cysteine + Orthophosphate (R07274, EC 2.5.1.47). Catalysed by cysteine synthase: cysK.
* L-Histidinol => L-Histidine. L-Histidinol + 2 NAD+ + H2O <=> L-Histidine + 2 NADH + 2 H+ (R01158, EC 1.1.1.23). Catalysed by histidinol dehydrogenase: hisD.
* L-Leucine <=> 4-Methyl-2-oxopentanoate. L-Leucine + 2-Oxoglutarate <=> 4-Methyl-2-oxopentanoate + L-Glutamate (R01090, EC 2.6.1.42). Catalysed by branched-chain amino acid aminotransferase: ilvE.

The pathway described above: Biosynthesis of amino acids - Campylobacter lari RM16712
KEGG pathway clm01230
Class: Pathway map

This map presents a modular architecture of the biosynthesis pathways of twenty amino acids, which may be viewed as consisting of the core part and its extensions. The core part is the KEGG module for conversion of three-carbon compounds from glyceraldehyde-3P to pyruvate, together with the pathways around serine and glycine. This KEGG module is the most conserved one in the KEGG MODULE database and is found in almost all the completely sequenced genomes. The extensions are the pathways containing the reaction modules RM001, RM033, RM032, and RM002 for biosynthesis of branched-chain amino acids (left) and basic amino acids (bottom), and the pathways for biosynthesis of histidine and aromatic amino acids (top right). It is interesting to note that the so-called essential amino acids that cannot be synthesized in human and other organisms generally appear in these extensions. Furthermore, the bottom extension of basic amino acids appears to be most divergent containing multiple pathways for lysine biosynthesis and multiple gene sets for arginine biosynthesis.

## Modules complete in this genome
* Valine/isoleucine biosynthesis, pyruvate => valine / 2-oxobutanoate => isoleucine (M00019)
* Serine biosynthesis, glycerate-3P => serine (M00020)
* Cysteine biosynthesis, serine => cysteine (M00021)
* Shikimate pathway, phosphoenolpyruvate + erythrose-4P => chorismate (M00022)
* Histidine biosynthesis, PRPP => histidine (M00026)
* Glycolysis, core module involving three-carbon compounds (M00002)
* PRPP biosynthesis, ribose-5P => PRPP (M00005)
* Pentose phosphate pathway, non-oxidative phase, fructose-6P => ribose-5P (M00007)
* Threonine biosynthesis, aspartate => homoserine => threonine (M00018)
* Isoleucine biosynthesis, threonine => 2-oxobutanoate => isoleucine (M00570)
